A KEGG organism pathway
Organism: Andreesenella formicacetica (Prokaryotes > Bacteria > Clostridia > Andreesenella)
Derived from the reference map by orthology, which does not show that the pathway is active here.

Reaction sequence 1
Step 1: alpha-D-Glucose => alpha-D-Glucose 6-phosphate. ATP + alpha-D-Glucose <=> ADP + alpha-D-Glucose 6-phosphate (R01786, EC 2.7.1.2). Catalysed by glucokinase: BJL90_08905.
Step 2: alpha-D-Glucose 6-phosphate <=> D-Fructose 6-phosphate (R13199, EC 5.3.1.9). Catalysed by glucose-6-phosphate isomerase: BJL90_09920.
Step 3: D-Fructose 6-phosphate => D-Fructose 1,6-bisphosphate. ATP + D-Fructose 6-phosphate <=> ADP + D-Fructose 1,6-bisphosphate (R00756, EC 2.7.1.11). Catalysed by 6-phosphofructokinase 1: BJL90_01560; ATP-dependent phosphofructokinase / diphosphate-dependent phosphofructokinase: BJL90_00840.
Step 4: D-Fructose 1,6-bisphosphate <=> Glycerone phosphate + D-Glyceraldehyde 3-phosphate (R01068, EC 4.1.2.13). Catalysed by fructose-bisphosphate aldolase, class II: BJL90_20860.
Step 5: Glycerone phosphate <=> D-Glyceraldehyde 3-phosphate. D-Glyceraldehyde 3-phosphate <=> Glycerone phosphate (R01015, EC 5.3.1.1). Catalysed by triosephosphate isomerase (TIM): BJL90_19715.
Step 6: D-Glyceraldehyde 3-phosphate <=> 3-Phospho-D-glyceroyl phosphate. D-Glyceraldehyde 3-phosphate + Orthophosphate + NAD+ <=> 3-Phospho-D-glyceroyl phosphate + NADH + H+ (R01061, EC 1.2.1.12). Catalysed by glyceraldehyde 3-phosphate dehydrogenase (phosphorylating): BJL90_19725.
Step 7: 3-Phospho-D-glyceroyl phosphate <=> 3-Phospho-D-glycerate. ATP + 3-Phospho-D-glycerate <=> ADP + 3-Phospho-D-glyceroyl phosphate (R01512, EC 2.7.2.3). Catalysed by phosphoglycerate kinase: BJL90_19720.
Step 8: 3-Phospho-D-glycerate <=> 2-Phospho-D-glycerate. 2-Phospho-D-glycerate <=> 3-Phospho-D-glycerate (R01518, EC 5.4.2.12). Catalysed by 2,3-bisphosphoglycerate-independent phosphoglycerate mutase: BJL90_19710.
Step 9: 2-Phospho-D-glycerate <=> Phosphoenolpyruvate. 2-Phospho-D-glycerate <=> Phosphoenolpyruvate + H2O (R00658, EC 4.2.1.11). Catalysed by enolase 1/2/3: BJL90_19705.
Step 10: Phosphoenolpyruvate => Pyruvate. ATP + Pyruvate <=> ADP + Phosphoenolpyruvate (R00200, EC 2.7.1.40). Catalysed by pyruvate kinase: BJL90_01555.

Reaction sequence 2
Step 1: D-Fructose 6-phosphate + D-Glyceraldehyde 3-phosphate <=> D-Erythrose 4-phosphate + D-Xylulose 5-phosphate (R01067, EC 2.2.1.1). Catalysed by transketolase: BJL90_00830, BJL90_01970, BJL90_01975.
Step 2: D-Erythrose 4-phosphate + D-Fructose 6-phosphate <=> Sedoheptulose 7-phosphate + D-Glyceraldehyde 3-phosphate. Sedoheptulose 7-phosphate + D-Glyceraldehyde 3-phosphate <=> D-Erythrose 4-phosphate + D-Fructose 6-phosphate (R08575, EC 2.2.1.2). Catalysed by transaldolase: BJL90_06415.
Step 3: Sedoheptulose 7-phosphate + D-Glyceraldehyde 3-phosphate <=> D-Ribose 5-phosphate + D-Xylulose 5-phosphate (R01641, EC 2.2.1.1). Catalysed by transketolase: BJL90_00830, BJL90_01970, BJL90_01975.
Step 4: D-Xylulose 5-phosphate <=> D-Ribulose 5-phosphate. D-Ribulose 5-phosphate <=> D-Xylulose 5-phosphate (R01529, EC 5.1.3.1). Catalysed by ribulose-phosphate 3-epimerase: BJL90_16805.
Step 5: D-Ribulose 5-phosphate <=> D-Ribose 5-phosphate. D-Ribose 5-phosphate <=> D-Ribulose 5-phosphate (R01056, EC 5.3.1.6). Catalysed by ribose 5-phosphate isomerase B: BJL90_00855, BJL90_06495.

Reaction sequence 3
Step 1: Glycine + Lipoylprotein <=> [Protein]-S8-aminomethyldihydrolipoyllysine + CO2 (R03425, EC 1.4.4.2). Catalysed by glycine cleavage system P protein (glycine dehydrogenase) subunit 1: BJL90_04685; glycine cleavage system P protein (glycine dehydrogenase) subunit 2: BJL90_04680.
Step 2: [Protein]-S8-aminomethyldihydrolipoyllysine + Tetrahydrofolate <=> Dihydrolipoylprotein + 5,10-Methylenetetrahydrofolate + Ammonia (R04125, EC 2.1.2.10). Catalysed by glycine cleavage system T protein (aminomethyltransferase): BJL90_20600.
Step 3: Dihydrolipoylprotein => Lipoylprotein. Dihydrolipoylprotein + NAD+ <=> Lipoylprotein + NADH + H+ (R03815, EC 1.8.1.4). Catalysed by dihydrolipoyl dehydrogenase: BJL90_08115, BJL90_11110.
Step 4: From the substrate of step 2: Glycine + Tetrahydrofolate => Ammonia + 5,10-Methylenetetrahydrofolate. Glycine + Tetrahydrofolate + NAD+ <=> 5,10-Methylenetetrahydrofolate + Ammonia + CO2 + NADH + H+ (R01221, EC 1.4.1.27). Catalysed by glycine cleavage system P protein (glycine dehydrogenase) subunit 1: BJL90_04685; glycine cleavage system P protein (glycine dehydrogenase) subunit 2: BJL90_04680; dihydrolipoyl dehydrogenase: BJL90_08115, BJL90_11110; glycine cleavage system T protein (aminomethyltransferase): BJL90_20600; glycine cleavage system H protein: BJL90_11140.

Reaction sequence 4
Step 1: 3-Phospho-D-glycerate => 3-Phosphonooxypyruvate. 3-Phospho-D-glycerate + NAD+ <=> 3-Phosphonooxypyruvate + NADH + H+ (R01513, EC 1.1.1.95). Catalysed by D-3-phosphoglycerate dehydrogenase / 2-oxoglutarate reductase: BJL90_02195.
Step 2: 3-Phosphonooxypyruvate => O-Phospho-L-serine. O-Phospho-L-serine + 2-Oxoglutarate <=> 3-Phosphonooxypyruvate + L-Glutamate (R04173, EC 2.6.1.52). Catalysed by phosphoserine aminotransferase: BJL90_02725.
Step 3: O-Phospho-L-serine => L-Serine. O-Phospho-L-serine + H2O <=> L-Serine + Orthophosphate (R00582, EC 3.1.3.3). Catalysed by phosphoserine phosphatase: BJL90_16140.

Reaction sequence 5 (genes listed for only part of it)
Step 1: Pyruvate + Thiamin diphosphate => 2-(alpha-Hydroxyethyl)thiamine diphosphate. Reaction R00014. No gene is listed for this step.
Step 2: 2-(alpha-Hydroxyethyl)thiamine diphosphate + Enzyme N6-(lipoyl)lysine => [Dihydrolipoyllysine-residue acetyltransferase] S-acetyldihydrolipoyllysine + Thiamin diphosphate. Reaction R03270. No gene is listed for this step.
Step 3: [Dihydrolipoyllysine-residue acetyltransferase] S-acetyldihydrolipoyllysine => Acetyl-CoA + Enzyme N6-(dihydrolipoyl)lysine. Acetyl-CoA + Enzyme N6-(dihydrolipoyl)lysine <=> CoA + [Dihydrolipoyllysine-residue acetyltransferase] S-acetyldihydrolipoyllysine (R02569, EC 2.3.1.12). Catalysed by pyruvate dehydrogenase E2 component (dihydrolipoyllysine-residue acetyltransferase): BJL90_08110.
  Alternative to steps 1-3: Pyruvate => Acetyl-CoA. Pyruvate + CoA + NAD+ <=> Acetyl-CoA + CO2 + NADH + H+ (R00209, EC 1.2.1.104). Catalysed by dihydrolipoyl dehydrogenase: BJL90_08115, BJL90_11110; pyruvate dehydrogenase E2 component (dihydrolipoyllysine-residue acetyltransferase): BJL90_08110. Alternatively: 2 Reduced ferredoxin + Acetyl-CoA + CO2 + 2 H+ <=> 2 Oxidized ferredoxin + Pyruvate + CoA (R01196, EC 1.2.7.1, 1.2.7.11). Catalysed by pyruvate ferredoxin oxidoreductase alpha subunit: porA (BJL90_08465), BJL90_09065; pyruvate ferredoxin oxidoreductase beta subunit: BJL90_08470, BJL90_09070; pyruvate ferredoxin oxidoreductase delta subunit: BJL90_08460, BJL90_09080; pyruvate ferredoxin oxidoreductase gamma subunit: BJL90_08455, BJL90_09075; 2-oxoglutarate/2-oxoacid ferredoxin oxidoreductase subunit alpha: BJL90_02985, BJL90_04705; 2-oxoglutarate/2-oxoacid ferredoxin oxidoreductase subunit beta: BJL90_02980, BJL90_04700; pyruvate-ferredoxin/flavodoxin oxidoreductase: BJL90_04490, BJL90_04530, BJL90_11055. Alternatively: Pyruvate + CoA + Oxidized flavodoxin <=> Acetyl-CoA + CO2 + Reduced flavodoxin (R10866, EC 1.2.8.1). Catalysed by pyruvate-ferredoxin/flavodoxin oxidoreductase: BJL90_04490, BJL90_04530, BJL90_11055.
Step 4: Enzyme N6-(dihydrolipoyl)lysine => Enzyme N6-(lipoyl)lysine. Enzyme N6-(dihydrolipoyl)lysine + NAD+ <=> Enzyme N6-(lipoyl)lysine + NADH + H+ (R07618, EC 1.8.1.4). Catalysed by dihydrolipoyl dehydrogenase: BJL90_08115, BJL90_11110.

Reaction sequence 6
Step 1: L-Serine => O-Acetyl-L-serine. L-Serine + Acetyl-CoA <=> O-Acetyl-L-serine + CoA (R00586, EC 2.3.1.30). Catalysed by serine O-acetyltransferase: BJL90_03940.
Step 2: O-Acetyl-L-serine + Hydrogen sulfide => L-Cysteine. O-Acetyl-L-serine + Hydrogen sulfide <=> L-Cysteine + Acetate (R00897, EC 2.5.1.47). Catalysed by cysteine synthase: BJL90_11990, BJL90_13745, BJL90_20155.

Reaction sequence 7
Step 1: Acetyl-CoA <=> Acetyl phosphate. Acetyl-CoA + Orthophosphate <=> CoA + Acetyl phosphate (R00230, EC 2.3.1.8). Catalysed by putative phosphotransacetylase: BJL90_00645, BJL90_07710, BJL90_15500, BJL90_17235.
Step 2: Acetyl phosphate <=> Acetate. ATP + Acetate <=> ADP + Acetyl phosphate (R00315, EC 2.7.2.1). Catalysed by acetate kinase: BJL90_16750.

Reaction sequence 8 (genes listed for only part of it)
Step 1: CO2 + D-Ribulose 1,5-bisphosphate => 3-Phospho-D-glycerate. Reaction R00024. No gene is listed for this step.
Step 2: 3-Phospho-D-glycerate <=> 3-Phospho-D-glyceroyl phosphate. Reaction R01512 (BJL90_19720), as in step 7 of reaction sequence 1.
Step 3: 3-Phospho-D-glyceroyl phosphate <=> D-Glyceraldehyde 3-phosphate. Reaction R01061 (BJL90_19725), as in step 6 of reaction sequence 1.
Step 4: D-Glyceraldehyde 3-phosphate <=> Glycerone phosphate. Reaction R01015 (BJL90_19715), as in step 5 of reaction sequence 1.
Step 5: D-Glyceraldehyde 3-phosphate + Glycerone phosphate <=> D-Fructose 1,6-bisphosphate. Reaction R01068 (BJL90_20860), as in step 4 of reaction sequence 1.
Step 6: D-Fructose 1,6-bisphosphate => D-Fructose 6-phosphate. D-Fructose 1,6-bisphosphate + H2O <=> D-Fructose 6-phosphate + Orthophosphate (R00762, EC 3.1.3.11). Catalysed by fructose-1,6-bisphosphatase II: BJL90_06420, BJL90_06425.
Step 7: D-Fructose 6-phosphate + D-Glyceraldehyde 3-phosphate <=> D-Erythrose 4-phosphate + D-Xylulose 5-phosphate. Reaction R01067 (BJL90_00830, BJL90_01970, BJL90_01975), as in step 1 of reaction sequence 2.
Step 8: D-Erythrose 4-phosphate + Glycerone phosphate => Sedoheptulose 1,7-bisphosphate. Sedoheptulose 1,7-bisphosphate <=> Glycerone phosphate + D-Erythrose 4-phosphate (R01829, EC 4.1.2.13). Catalysed by fructose-bisphosphate aldolase, class II: BJL90_20860.
Step 9: From the product of step 7: D-Erythrose 4-phosphate + D-Fructose 6-phosphate <=> Sedoheptulose 7-phosphate + D-Glyceraldehyde 3-phosphate. Reaction R08575 (BJL90_06415), as in step 2 of reaction sequence 2.
Step 10: From the product of step 8: Sedoheptulose 1,7-bisphosphate => Sedoheptulose 7-phosphate. Reaction R01845. No gene is listed for this step.
Step 11: Sedoheptulose 7-phosphate + D-Glyceraldehyde 3-phosphate <=> D-Ribose 5-phosphate + D-Xylulose 5-phosphate. Reaction R01641 (BJL90_00830, BJL90_01970, BJL90_01975), as in step 3 of reaction sequence 2.
Step 12: D-Ribose 5-phosphate <=> D-Ribulose 5-phosphate. Reaction R01056 (BJL90_00855, BJL90_06495), as in step 5 of reaction sequence 2.
Step 13: From the product of step 11: D-Xylulose 5-phosphate <=> D-Ribulose 5-phosphate. Reaction R01529 (BJL90_16805), as in step 4 of reaction sequence 2.
Step 14: D-Ribulose 5-phosphate => D-Ribulose 1,5-bisphosphate. Reaction R01523. No gene is listed for this step.

Reaction sequence 9 (genes listed for only part of it)
Step 1: beta-D-Glucose 6-phosphate => D-Glucono-1,5-lactone 6-phosphate. beta-D-Glucose 6-phosphate + NADP+ <=> D-Glucono-1,5-lactone 6-phosphate + NADPH + H+ (R02736, EC 1.1.1.363, 1.1.1.49). Catalysed by glucose-6-phosphate 1-dehydrogenase: BJL90_17470. Alternatively: beta-D-Glucose 6-phosphate + NAD+ <=> D-Glucono-1,5-lactone 6-phosphate + NADH + H+ (R10907, EC 1.1.1.363). Catalysed by glucose-6-phosphate 1-dehydrogenase: BJL90_17470.
Step 2: D-Glucono-1,5-lactone 6-phosphate => 6-Phospho-D-gluconate. Reaction R02035. No gene is listed for this step.
Step 3: 6-Phospho-D-gluconate => D-Ribulose 5-phosphate. 6-Phospho-D-gluconate + NADP+ <=> D-Ribulose 5-phosphate + CO2 + NADPH + H+ (R01528, EC 1.1.1.44). Catalysed by 6-phosphogluconate dehydrogenase: BJL90_17475. Alternatively: 6-Phospho-D-gluconate + NAD+ <=> D-Ribulose 5-phosphate + CO2 + NADH + H+ (R10221, EC 1.1.1.343). Catalysed by 6-phosphogluconate dehydrogenase: BJL90_17475.
Step 4: D-Ribulose 5-phosphate <=> D-Xylulose 5-phosphate. Reaction R01529 (BJL90_16805), as in step 4 of reaction sequence 2.
Step 5: From the product of step 3: D-Ribulose 5-phosphate <=> D-Ribose 5-phosphate. Reaction R01056 (BJL90_00855, BJL90_06495), as in step 5 of reaction sequence 2.
Step 6: D-Ribose 5-phosphate + D-Xylulose 5-phosphate <=> Sedoheptulose 7-phosphate + D-Glyceraldehyde 3-phosphate. Reaction R01641 (BJL90_00830, BJL90_01970, BJL90_01975), as in step 3 of reaction sequence 2.
Step 7: Sedoheptulose 7-phosphate + D-Glyceraldehyde 3-phosphate <=> D-Erythrose 4-phosphate + D-Fructose 6-phosphate. Reaction R08575 (BJL90_06415), as in step 2 of reaction sequence 2.
Step 8: D-Erythrose 4-phosphate + D-Xylulose 5-phosphate <=> D-Fructose 6-phosphate + D-Glyceraldehyde 3-phosphate. Reaction R01067 (BJL90_00830, BJL90_01970, BJL90_01975), as in step 1 of reaction sequence 2.
Step 9: D-Fructose 6-phosphate <=> alpha-D-Glucose 6-phosphate. Reaction R13199 (BJL90_09920), as in step 2 of reaction sequence 1.
Step 10: alpha-D-Glucose 6-phosphate <=> beta-D-Glucose 6-phosphate (R02739, EC 5.3.1.9). Catalysed by glucose-6-phosphate isomerase: BJL90_09920.

Reaction sequence 10 (genes listed for only part of it)
Step 1: CO2 <=> CO. CO + H2O + 2 Oxidized ferredoxin <=> CO2 + 2 Reduced ferredoxin + 2 H+ (R07157, EC 1.2.7.4). Catalysed by anaerobic carbon-monoxide dehydrogenase iron sulfur subunit: BJL90_13815, BJL90_18880; anaerobic carbon-monoxide dehydrogenase catalytic subunit: BJL90_04040, BJL90_08730, BJL90_10555, BJL90_11075, BJL90_13810, BJL90_18885.
Step 2: From the substrate of step 1: CO2 => Formate. Reaction R00134 or R12754. No gene is listed for this step.
Step 3: Formate + Tetrahydrofolate => 10-Formyltetrahydrofolate. Tetrahydrofolate + Formate + ATP <=> ADP + Orthophosphate + 10-Formyltetrahydrofolate (R00943, EC 6.3.4.3). Catalysed by formate--tetrahydrofolate ligase: BJL90_11085.
Step 4: 10-Formyltetrahydrofolate => 5,10-Methenyltetrahydrofolate. 5,10-Methenyltetrahydrofolate + H2O <=> 10-Formyltetrahydrofolate + H+ (R01655, EC 3.5.4.9). Catalysed by methylenetetrahydrofolate dehydrogenase (NADP+) / methenyltetrahydrofolate cyclohydrolase: BJL90_11095; methenyltetrahydrofolate cyclohydrolase: BJL90_01670, BJL90_11090.
Step 5: 5,10-Methenyltetrahydrofolate => 5,10-Methylenetetrahydrofolate. 5,10-Methylenetetrahydrofolate + NADP+ <=> 5,10-Methenyltetrahydrofolate + NADPH (R01220, EC 1.5.1.5). Catalysed by methylenetetrahydrofolate dehydrogenase (NADP+) / methenyltetrahydrofolate cyclohydrolase: BJL90_11095.
Step 6: 5,10-Methylenetetrahydrofolate => 5-Methyltetrahydrofolate. 5-Methyltetrahydrofolate + NAD+ <=> 5,10-Methylenetetrahydrofolate + NADH + H+ (R07168, EC 1.5.1.54). Catalysed by methylenetetrahydrofolate reductase (NADH): BJL90_11105, BJL90_19320.
Step 7: CO + 5-Methyltetrahydrofolate => Tetrahydrofolate + Acetyl-CoA. 5-Methyltetrahydrofolate + Co(I) corrinoid protein + H+ <=> Methyl-Co(III) corrinoid protein + Tetrahydrofolate (R02289, EC 2.1.1.258). Catalysed by 5-methyltetrahydrofolate corrinoid/iron sulfur protein methyltransferase: BJL90_01660, BJL90_02620, BJL90_11130, BJL90_20245. Then: Acetyl-CoA + Co(I) corrinoid protein + H+ <=> CO + Methyl-Co(III) corrinoid protein + CoA (R08433, EC 2.3.1.169). Catalysed by acetyl-CoA synthase: BJL90_11135. Alternatively: Tetrahydrofolate + Acetyl-CoA <=> 5-Methyltetrahydrofolate + CoA + CO (R10243, EC 2.1.1.258, 2.3.1.169). Catalysed by acetyl-CoA decarbonylase/synthase, CODH/ACS complex subunit delta: BJL90_11120; acetyl-CoA decarbonylase/synthase, CODH/ACS complex subunit gamma: BJL90_11125; acetyl-CoA synthase: BJL90_11135; 5-methyltetrahydrofolate corrinoid/iron sulfur protein methyltransferase: BJL90_01660, BJL90_02620, BJL90_11130, BJL90_20245.

Reaction sequence 11 (genes listed for only part of it)
Step 1: D-Gluconic acid => 2-Dehydro-3-deoxy-D-gluconate. Reaction R01538. No gene is listed for this step.
Step 2: 2-Dehydro-3-deoxy-D-gluconate => 2-Dehydro-3-deoxy-6-phospho-D-gluconate. ATP + 2-Dehydro-3-deoxy-D-gluconate <=> ADP + 2-Dehydro-3-deoxy-6-phospho-D-gluconate (R01541, EC 2.7.1.45). Catalysed by 2-dehydro-3-deoxygluconokinase: BJL90_09235, BJL90_09240.
Step 3: 2-Dehydro-3-deoxy-6-phospho-D-gluconate <=> D-Glyceraldehyde 3-phosphate + Pyruvate (R05605, EC 4.1.2.14). Catalysed by 2-dehydro-3-deoxyphosphogluconate aldolase / (4S)-4-hydroxy-2-oxoglutarate aldolase: BJL90_09230.
Step 4: D-Glyceraldehyde 3-phosphate <=> 3-Phospho-D-glyceroyl phosphate. Reaction R01061 (BJL90_19725), as in step 6 of reaction sequence 1.
Step 5: 3-Phospho-D-glyceroyl phosphate <=> 3-Phospho-D-glycerate. Reaction R01512 (BJL90_19720), as in step 7 of reaction sequence 1.

Reaction sequence 12 (genes listed for only part of it)
Step 1: Oxaloacetate + Acetyl-CoA <=> Citrate. Reaction R00351. No gene is listed for this step.
Step 2: Citrate => Isocitrate. Citrate <=> cis-Aconitate + H2O (R01325, EC 4.2.1.3). Catalysed by aconitate hydratase: BJL90_08380. Then: Isocitrate <=> cis-Aconitate + H2O (R01900, EC 4.2.1.3). Catalysed by aconitate hydratase: BJL90_08380. Alternatively: Citrate <=> Isocitrate (R01324, EC 4.2.1.3). Catalysed by aconitate hydratase: BJL90_08380.
Step 3: Isocitrate <=> 2-Oxoglutarate. Isocitrate + NAD+ <=> 2-Oxoglutarate + CO2 + NADH + H+ (R00709, EC 1.1.1.41). Catalysed by isocitrate dehydrogenase (NAD+): BJL90_08375.

Further reactions
  Acetyl-CoA => Malonyl-CoA. ATP + Acetyl-CoA + HCO3- <=> ADP + Orthophosphate + Malonyl-CoA (R00742, EC 6.4.1.2). Catalysed by acetyl-CoA carboxylase, biotin carboxylase subunit: BJL90_17515; acetyl-CoA carboxylase carboxyl transferase subunit alpha: BJL90_17525; acetyl-CoA carboxylase carboxyl transferase subunit beta: BJL90_17520; acetyl-CoA carboxylase biotin carboxyl carrier protein: BJL90_17510.
  Fumarate <=> (S)-Malate. (S)-Malate <=> Fumarate + H2O (R01082, EC 4.2.1.2). Catalysed by fumarate hydratase subunit alpha: BJL90_02570, BJL90_05630; fumarate hydratase subunit beta: BJL90_02565, BJL90_05635; fumarate hydratase, class II: aspA (BJL90_00980).
  Acetoacetyl-CoA <=> Acetyl-CoA. 2 Acetyl-CoA <=> CoA + Acetoacetyl-CoA (R00238, EC 2.3.1.9). Catalysed by acetyl-CoA C-acetyltransferase: BJL90_20650.
  Pyruvate => Phosphoenolpyruvate. ATP + Pyruvate + Orthophosphate <=> AMP + Phosphoenolpyruvate + Diphosphate (R00206, EC 2.7.9.1). Catalysed by pyruvate, orthophosphate dikinase: BJL90_17805.
  Pyruvate => Oxaloacetate. ATP + Pyruvate + HCO3- <=> ADP + Orthophosphate + Oxaloacetate (R00344, EC 6.4.1.1). Catalysed by pyruvate carboxylase: BJL90_08520.
  Succinyl-CoA <=> 2-Oxoglutarate. 2 Reduced ferredoxin + Succinyl-CoA + CO2 + 2 H+ <=> 2 Oxidized ferredoxin + 2-Oxoglutarate + CoA (R01197, EC 1.2.7.11, 1.2.7.3). Catalysed by 2-oxoglutarate/2-oxoacid ferredoxin oxidoreductase subunit alpha: BJL90_02985, BJL90_04705; 2-oxoglutarate/2-oxoacid ferredoxin oxidoreductase subunit beta: BJL90_02980, BJL90_04700; 2-oxoglutarate ferredoxin oxidoreductase subunit delta: BJL90_02990, BJL90_04710; 2-oxoglutarate ferredoxin oxidoreductase subunit gamma: BJL90_02975, BJL90_04695.
  Hydrogen peroxide => Oxygen. 2 Hydrogen peroxide <=> Oxygen + 2 H2O (R00009, EC 1.11.1.6). Catalysed by catalase: BJL90_17400.
  Glycine => L-Serine. 5,10-Methylenetetrahydrofolate + Glycine + H2O <=> Tetrahydrofolate + L-Serine (R00945, EC 2.1.2.1). Catalysed by glycine hydroxymethyltransferase: BJL90_04730, BJL90_14500.
  D-Glycerate => 2-Phospho-D-glycerate. D-Glycerate + ATP <=> 2-Phospho-D-glycerate + ADP (R08572, EC 2.7.1.165). Catalysed by glycerate 2-kinase: BJL90_00105.
  (S)-Malate <=> Pyruvate. (S)-Malate + NAD+ <=> Pyruvate + CO2 + NADH + H+ (R00214, EC 1.1.1.38). Catalysed by malate dehydrogenase (oxaloacetate-decarboxylating): BJL90_11940, BJL90_20930.
  CO2 <=> Formylmethanofuran. Formylmethanofuran + 2 Oxidized ferredoxin + H2O <=> Methanofuran + 2 Reduced ferredoxin + CO2 + 2 H+ (R03015, EC 1.2.7.12). Catalysed by formylmethanofuran dehydrogenase subunit E: BJL90_10090.
  Acetyl-CoA => 5-Methyl-5,6,7,8-tetrahydromethanopterin. Acetyl-CoA + 5,6,7,8-Tetrahydromethanopterin <=> CoA + 5-Methyl-5,6,7,8-tetrahydromethanopterin + CO (R09096). Catalysed by acetyl-CoA decarbonylase/synthase, CODH/ACS complex subunit delta: BJL90_11120; acetyl-CoA decarbonylase/synthase, CODH/ACS complex subunit gamma: BJL90_11125.
  Dimethylamine => 2-(Methylthio)ethanesulfonate. Dimethylamine + Coenzyme M <=> 2-(Methylthio)ethanesulfonate + Methylamine (R09999, EC 2.1.1.247, 2.1.1.249). Catalysed by dimethylamine corrinoid protein: BJL90_01620, BJL90_17485, BJL90_17540, BJL90_20240.
  Trimethylamine => 2-(Methylthio)ethanesulfonate. Trimethylamine + Coenzyme M <=> 2-(Methylthio)ethanesulfonate + Dimethylamine (R09124, EC 2.1.1.250). Catalysed by trimethylamine---corrinoid protein Co-methyltransferase: BJL90_04965; trimethylamine corrinoid protein: BJL90_01615.
  Methanol => 2-(Methylthio)ethanesulfonate. Methanol + Coenzyme M <=> 2-(Methylthio)ethanesulfonate + H2O (R09098, EC 2.1.1.90). Catalysed by methanol---5-hydroxybenzimidazolylcobamide Co-methyltransferase: BJL90_02615.
  CO => Acetyl-CoA. Acetyl-CoA + Tetrahydrosarcinapterin <=> CoA + 5-Methyl-H4SPT + CO (R10219). Catalysed by acetyl-CoA decarbonylase/synthase, CODH/ACS complex subunit delta: BJL90_11120; acetyl-CoA decarbonylase/synthase, CODH/ACS complex subunit gamma: BJL90_11125.
  D-Ribose 5-phosphate <=> 5-Phospho-alpha-D-ribose 1-diphosphate. ATP + D-Ribose 5-phosphate <=> AMP + 5-Phospho-alpha-D-ribose 1-diphosphate (R01049, EC 2.7.6.1). Catalysed by ribose-phosphate pyrophosphokinase: BJL90_06095.
  L-Glutamate => L-threo-3-Methylaspartate. L-threo-3-Methylaspartate <=> L-Glutamate (R00262, EC 5.4.99.1). Catalysed by methylaspartate mutase sigma subunit: BJL90_02590; methylaspartate mutase epsilon subunit: BJL90_02580.
  L-threo-3-Methylaspartate => Mesaconate. L-threo-3-Methylaspartate <=> Mesaconate + Ammonia (R03696, EC 4.3.1.2). Catalysed by methylaspartate ammonia-lyase: BJL90_02575.
  D-Glyceraldehyde => D-Glycerate. D-Glyceraldehyde + H2O + Oxidized ferredoxin <=> D-Glycerate + H+ + Reduced ferredoxin (R08571, EC 1.2.7.5). Catalysed by aldehyde:ferredoxin oxidoreductase: BJL90_04450, BJL90_04740, BJL90_10120, BJL90_19535.
  2-Oxoglutarate => Succinyl-CoA. 2-Oxoglutarate + CoA + NAD+ <=> Succinyl-CoA + CO2 + NADH + H+ (R08549, EC 1.2.1.105). Catalysed by dihydrolipoyl dehydrogenase: BJL90_08115, BJL90_11110.
  alpha-D-Glucose 6-phosphate <=> beta-D-Fructose 6-phosphate (R02740, EC 5.3.1.9). Catalysed by glucose-6-phosphate isomerase: BJL90_09920.
  L-Serine => Ammonia + Pyruvate. L-Serine <=> Pyruvate + Ammonia (R00220, EC 4.3.1.17, 4.3.1.19). Catalysed by L-serine dehydratase: BJL90_14060, BJL90_14065; threonine dehydratase: BJL90_09725, BJL90_21105.
  Formylmethanofuran => Formate. Formylmethanofuran + H2O <=> Formate + Methanofuran (R08060, EC 1.2.7.12). Catalysed by formylmethanofuran dehydrogenase subunit E: BJL90_10090.
  Formate => CO2. Formate + NAD+ <=> H+ + CO2 + NADH (R00519, EC 1.17.1.9). Catalysed by formate dehydrogenase major subunit: BJL90_09760, BJL90_18970, BJL90_18975; formate dehydrogenase iron-sulfur subunit: BJL90_18965.
  Formaldehyde => Formate. S-(Hydroxymethyl)glutathione + NAD+ <=> S-Formylglutathione + NADH + H+ (R06983, EC 1.1.1.284). Catalysed by S-(hydroxymethyl)glutathione dehydrogenase / alcohol dehydrogenase: BJL90_19825.

The pathway described above: Carbon metabolism - Andreesenella formicacetica
KEGG pathway cfm01200
Class: Pathway map

Carbon metabolism is the most basic aspect of life. This map presents an overall view of central carbon metabolism, where the number of carbons is shown for each compound denoted by a circle, excluding a cofactor (CoA, CoM, THF, or THMPT) that is replaced by an asterisk. The map contains carbon utilization pathways of glycolysis (map00010), pentose phosphate pathway (map00030), and citrate cycle (map00020), and six known carbon fixation pathways (map00710 and map00720) as well as some pathways of methane metabolism (map00680). The six carbon fixation pathways are: (1) reductive pentose phosphate cycle (Calvin cycle) in plants and cyanobacteria that perform oxygenic photosynthesis, (2) reductive citrate cycle in photosynthetic green sulfur bacteria and some chemolithoautotrophs, (3) 3-hydroxypropionate bi-cycle in photosynthetic green nonsulfur bacteria, two variants of 4-hydroxybutyrate pathways in Crenarchaeota called (4) hydroxypropionate-hydroxybutyrate cycle and (5) dicarboxylate-hydroxybutyrate cycle, and (6) reductive acetyl-CoA pathway in methanogenic bacteria.

Modules complete in this genome
  Serine biosynthesis, glycerate-3P => serine (M00020)
  Cysteine biosynthesis, serine => cysteine (M00021)
  Glycolysis, core module involving three-carbon compounds (M00002)
  PRPP biosynthesis, ribose-5P => PRPP (M00005)
  Glycolysis (Embden-Meyerhof pathway), glucose => pyruvate (M00001)
  Pentose phosphate pathway, non-oxidative phase, fructose-6P => ribose-5P (M00007)
  Glycine cleavage system (M00621)
  Phosphate acetyltransferase-acetate kinase pathway, acetyl-CoA => acetate (M00579)
  Pyruvate oxidation, pyruvate => acetyl-CoA (M00307)
